One subsystem of filtered-Reactions.tbl (DriesClose/Validation-PaRMMoSaHN), a genome-scale metabolic model of an organism or community that the file does not name: 5 reactions and 3 genes.

reaction | equation | compartment | EC | gene rule | PMID
deamido-NAD+:ammonia ligase (AMP-forming) | NH3 + ATP + Deamido-NAD => 2 H+ + NAD + AMP + PPi | cytosol | 6.3.5.1 | OCPOBL_24195 | -
Deamido-NAD+:L-glutamine amido-ligase (AMP-forming) | H2O + ATP + L-Glutamine + Deamido-NAD => 2 H+ + NAD + L-Glutamate + AMP + PPi | cytosol | 6.3.5.1 | OCPOBL_24195 | -
Nicotinamide amidohydrolase | H2O + Nicotinamide => NH3 + Niacin | cytosol | 3.5.1.19 | OCPOBL_18730 | -
Nicotinate D-ribonucleotide:diphosphate phosphoribosyltransferase | PRPP + Niacin => PPi + Nicotinate ribonucleotide | cytosol | 6.3.4.21, 2.4.2.11 | OCPOBL_20285 | -
nicotinic acid mononucleotide pyrophosphorylase | H2O + ATP + PRPP + Niacin => H+ + ADP + Phosphate + PPi + Nicotinate ribonucleotide | cytosol | 6.3.4.21, 2.4.2.11 | OCPOBL_20285 | -

Genes: OCPOBL_24195, OCPOBL_18730, OCPOBL_20285

Subsystem: pyridine nucleotide cycling (plants)